AGORA2 Escherichia coli KTE162: Taurine and hypotaurine metabolism
Organism: Escherichia coli KTE162
3 reactions and 7 genes.

reaction | equation | compartment | EC | gene rule | PMID
LCYSTCBOXL: 3-Sulfoalanine Carboxy-Lyase | L-cysteate(1-) + H+ → CO2 + Taurine | cytosol | 4.1.1.15, 4.1.1.29 | WP_000978630.1 or WP_001295380.1 | -
TAUAT: L-arginine:taurine amidinotransferase | L-arginine + Taurine ⇌ Ornithine + Taurocyamine | cytosol | - | A31I_RS18090 or A31I_RS02055 or A31I_RS09730 or A31I_RS22480 | -
r0381: Hypotaurine:NAD+ Oxidoreductase | H2O + Hypotaurine + NAD+ ⇌ H+ + NADH + Taurine | cytosol | - | WP_000160794.1 | -

Genes: WP_000978630.1, WP_001295380.1, A31I_RS18090, A31I_RS02055, A31I_RS09730, A31I_RS22480, WP_000160794.1